Chlorocyclohexane and chlorobenzene degradation in an organism or community that the file does not name
Subsystem of iHsaEC21_CLEAN_with_HMPV_VBOF (MSBIDynamics/HMPV-Host-VBOF), a genome-scale metabolic model of an organism or community that the file does not name. It holds 5 reactions and 8 genes.
The model file names no subsystems; reactions are grouped by the subsystem or pathway that their identifiers have in BiGG, VMH, KEGG or MetaCyc, so a group may be only a fragment of its pathway.

- 2,3,6-trichlorohydroquinone + Reduced glutathione <=> 2,6-dichloro-3-(glutathion-S-yl)-hydroquinone + Chloride in the CCO-CYTOSOL. RXN-18407 (EC 2.5.1.18), encoded by MGST3 or GSTK1 or GSTA2 or MGST2 or GSTP1 or MGST1 or GSTA1.
- 2,5-dichloro-trans-dienelactone + H2O <=> 2,5-dichloromaleylacetate + H+ in the CCO-CYTOSOL. RXN-9890 (EC 3.1.1.45), encoded by CMBL.
- 2-chloro-cis-dienelactone + H2O <=> 2-chloromaleylacetate + H+ in the CCO-CYTOSOL. RXN-9857 (EC 3.1.1.45), encoded by CMBL.
- H2O + cis-dienelactone <=> 2-maleylacetate + H+ in the CCO-CYTOSOL. CARBOXYMETHYLENEBUTENOLIDASE-RXN (EC 3.1.1.45), encoded by CMBL.
- trans-dienelactone + H2O <=> 2-maleylacetate + H+ in the CCO-CYTOSOL. RXN-9868 (EC 3.1.1.45), encoded by CMBL.

Genes: MGST3, GSTK1, GSTA2, MGST2, GSTP1, MGST1, GSTA1, CMBL